Pathway: Metabolic pathways - Eremothecium gossypii (part 1 of 7)
KEGG pathway ago01100
Organism: Eremothecium gossypii (Eukaryotes > Fungi > Ascomycetes > Saccharomycetes)
Derived from the reference map by orthology, which does not show that the pathway is active here.
Class: Pathway map

Fatty acid biosynthesis, elongation (module M00083, complete in this genome):
(1) Acetyl-[acyl-carrier protein] + Malonyl-[acyl-carrier protein] <=> Acetoacetyl-[acp]. Acetyl-[acyl-carrier protein] + Malonyl-[acyl-carrier protein] <=> Acetoacetyl-[acp] + CO2 + Acyl-carrier protein (R04355, EC 2.3.1.179, 2.3.1.86). Catalysed by fatty acid synthase subunit alpha, fungi type: AGOS_AFL138W; 3-oxoacyl-[acyl-carrier-protein] synthase II: AGOS_ADL072C.
(2) Acetoacetyl-[acp] <=> (3R)-3-Hydroxybutanoyl-[acyl-carrier protein]. (3R)-3-Hydroxybutanoyl-[acyl-carrier protein] + NADP+ <=> Acetoacetyl-[acp] + NADPH + H+ (R04533, EC 1.1.1.100, 2.3.1.86). Catalysed by 3-oxoacyl-[acyl-carrier protein] reductase: AGOS_ABR076C; fatty acid synthase subunit alpha, fungi type: AGOS_AFL138W.
(3) (3R)-3-Hydroxybutanoyl-[acyl-carrier protein] <=> But-2-enoyl-[acyl-carrier protein]. (3R)-3-Hydroxybutanoyl-[acyl-carrier protein] <=> But-2-enoyl-[acyl-carrier protein] + H2O (R04428, EC 2.3.1.86, 4.2.1.-). Catalysed by fatty acid synthase subunit beta, fungi type: AGOS_AER085C; 3-hydroxyacyl-thioester dehydratase, fungi type: AGOS_AAL038W.
(4) But-2-enoyl-[acyl-carrier protein] <=> Butyryl-[acp]. Butyryl-[acp] + NADP+ <=> But-2-enoyl-[acyl-carrier protein] + NADPH + H+ (R04430, EC 2.3.1.86, 1.3.1.-). Catalysed by fatty acid synthase subunit beta, fungi type: AGOS_AER085C; mitochondrial enoyl-[acyl-carrier protein] reductase / trans-2-enoyl-CoA reductase: AGOS_AEL081W.
(5) Butyryl-[acp] + Malonyl-[acyl-carrier protein] <=> 3-Oxohexanoyl-[acp]. Butyryl-[acp] + Malonyl-[acyl-carrier protein] <=> 3-Oxohexanoyl-[acp] + CO2 + Acyl-carrier protein (R04952, EC 2.3.1.179, 2.3.1.86). Catalysed by fatty acid synthase subunit alpha, fungi type: AGOS_AFL138W; 3-oxoacyl-[acyl-carrier-protein] synthase II: AGOS_ADL072C.
(6) 3-Oxohexanoyl-[acp] <=> (3R)-3-Hydroxyhexanoyl-[acyl-carrier protein]. (3R)-3-Hydroxyhexanoyl-[acyl-carrier protein] + NADP+ <=> 3-Oxohexanoyl-[acp] + NADPH + H+ (R04953, EC 1.1.1.100, 2.3.1.86). Catalysed by 3-oxoacyl-[acyl-carrier protein] reductase: AGOS_ABR076C; fatty acid synthase subunit alpha, fungi type: AGOS_AFL138W.
(7) (3R)-3-Hydroxyhexanoyl-[acyl-carrier protein] <=> trans-Hex-2-enoyl-[acp]. (3R)-3-Hydroxyhexanoyl-[acyl-carrier protein] <=> trans-Hex-2-enoyl-[acp] + H2O (R04954, EC 2.3.1.86, 4.2.1.-). Catalysed by fatty acid synthase subunit beta, fungi type: AGOS_AER085C; 3-hydroxyacyl-thioester dehydratase, fungi type: AGOS_AAL038W.
(8) trans-Hex-2-enoyl-[acp] <=> Hexanoyl-[acp]. Hexanoyl-[acp] + NADP+ <=> trans-Hex-2-enoyl-[acp] + NADPH + H+ (R04956, EC 2.3.1.86, 1.3.1.-). Catalysed by fatty acid synthase subunit beta, fungi type: AGOS_AER085C; mitochondrial enoyl-[acyl-carrier protein] reductase / trans-2-enoyl-CoA reductase: AGOS_AEL081W.
(9) Hexanoyl-[acp] + Malonyl-[acyl-carrier protein] <=> 3-Oxooctanoyl-[acp]. Hexanoyl-[acp] + Malonyl-[acyl-carrier protein] <=> 3-Oxooctanoyl-[acp] + CO2 + Acyl-carrier protein (R04957, EC 2.3.1.179, 2.3.1.86). Catalysed by fatty acid synthase subunit alpha, fungi type: AGOS_AFL138W; 3-oxoacyl-[acyl-carrier-protein] synthase II: AGOS_ADL072C.
(10) 3-Oxooctanoyl-[acp] <=> (3R)-3-Hydroxyoctanoyl-[acyl-carrier protein]. (3R)-3-Hydroxyoctanoyl-[acyl-carrier protein] + NADP+ <=> 3-Oxooctanoyl-[acp] + NADPH + H+ (R04536, EC 1.1.1.100, 2.3.1.86). Catalysed by 3-oxoacyl-[acyl-carrier protein] reductase: AGOS_ABR076C; fatty acid synthase subunit alpha, fungi type: AGOS_AFL138W.
(11) (3R)-3-Hydroxyoctanoyl-[acyl-carrier protein] <=> trans-Oct-2-enoyl-[acp]. (3R)-3-Hydroxyoctanoyl-[acyl-carrier protein] <=> trans-Oct-2-enoyl-[acp] + H2O (R04537, EC 2.3.1.86, 4.2.1.-). Catalysed by fatty acid synthase subunit beta, fungi type: AGOS_AER085C; 3-hydroxyacyl-thioester dehydratase, fungi type: AGOS_AAL038W.
(12) trans-Oct-2-enoyl-[acp] <=> Octanoyl-[acp]. Octanoyl-[acp] + NADP+ <=> trans-Oct-2-enoyl-[acp] + NADPH + H+ (R04959, EC 2.3.1.86, 1.3.1.-). Catalysed by fatty acid synthase subunit beta, fungi type: AGOS_AER085C; mitochondrial enoyl-[acyl-carrier protein] reductase / trans-2-enoyl-CoA reductase: AGOS_AEL081W.
(13) Octanoyl-[acp] + Malonyl-[acyl-carrier protein] <=> 3-Oxodecanoyl-[acp]. Octanoyl-[acp] + Malonyl-[acyl-carrier protein] <=> 3-Oxodecanoyl-[acp] + CO2 + Acyl-carrier protein (R04960, EC 2.3.1.179, 2.3.1.86). Catalysed by fatty acid synthase subunit alpha, fungi type: AGOS_AFL138W; 3-oxoacyl-[acyl-carrier-protein] synthase II: AGOS_ADL072C.
(14) 3-Oxodecanoyl-[acp] <=> (3R)-3-Hydroxydecanoyl-[acyl-carrier protein]. (3R)-3-Hydroxydecanoyl-[acyl-carrier protein] + NADP+ <=> 3-Oxodecanoyl-[acp] + NADPH (R04534, EC 1.1.1.100, 2.3.1.86). Catalysed by 3-oxoacyl-[acyl-carrier protein] reductase: AGOS_ABR076C; fatty acid synthase subunit alpha, fungi type: AGOS_AFL138W.
(15) (3R)-3-Hydroxydecanoyl-[acyl-carrier protein] <=> trans-Dec-2-enoyl-[acp]. (3R)-3-Hydroxydecanoyl-[acyl-carrier protein] <=> trans-Dec-2-enoyl-[acp] + H2O (R04535, EC 2.3.1.86, 4.2.1.-). Catalysed by fatty acid synthase subunit beta, fungi type: AGOS_AER085C; 3-hydroxyacyl-thioester dehydratase, fungi type: AGOS_AAL038W.
(16) trans-Dec-2-enoyl-[acp] <=> Decanoyl-[acp]. Decanoyl-[acp] + NADP+ <=> trans-Dec-2-enoyl-[acp] + NADPH + H+ (R04962, EC 2.3.1.86, 1.3.1.-). Catalysed by fatty acid synthase subunit beta, fungi type: AGOS_AER085C; mitochondrial enoyl-[acyl-carrier protein] reductase / trans-2-enoyl-CoA reductase: AGOS_AEL081W.
(17) Decanoyl-[acp] + Malonyl-[acyl-carrier protein] <=> 3-Oxododecanoyl-[acp]. Decanoyl-[acp] + Malonyl-[acyl-carrier protein] <=> 3-Oxododecanoyl-[acp] + CO2 + Acyl-carrier protein (R04963, EC 2.3.1.179, 2.3.1.86). Catalysed by fatty acid synthase subunit alpha, fungi type: AGOS_AFL138W; 3-oxoacyl-[acyl-carrier-protein] synthase II: AGOS_ADL072C.
(18) 3-Oxododecanoyl-[acp] <=> (3R)-3-Hydroxydodecanoyl-[acyl-carrier protein]. (3R)-3-Hydroxydodecanoyl-[acyl-carrier protein] + NADP+ <=> 3-Oxododecanoyl-[acp] + NADPH + H+ (R04964, EC 1.1.1.100, 2.3.1.86). Catalysed by 3-oxoacyl-[acyl-carrier protein] reductase: AGOS_ABR076C; fatty acid synthase subunit alpha, fungi type: AGOS_AFL138W.
(19) (3R)-3-Hydroxydodecanoyl-[acyl-carrier protein] <=> trans-Dodec-2-enoyl-[acp]. (3R)-3-Hydroxydodecanoyl-[acyl-carrier protein] <=> trans-Dodec-2-enoyl-[acp] + H2O (R04965, EC 2.3.1.86, 4.2.1.-). Catalysed by fatty acid synthase subunit beta, fungi type: AGOS_AER085C; 3-hydroxyacyl-thioester dehydratase, fungi type: AGOS_AAL038W.
(20) trans-Dodec-2-enoyl-[acp] <=> Dodecanoyl-[acyl-carrier protein]. Dodecanoyl-[acyl-carrier protein] + NADP+ <=> trans-Dodec-2-enoyl-[acp] + NADPH + H+ (R04725, EC 2.3.1.86, 1.3.1.-). Catalysed by fatty acid synthase subunit beta, fungi type: AGOS_AER085C; mitochondrial enoyl-[acyl-carrier protein] reductase / trans-2-enoyl-CoA reductase: AGOS_AEL081W.
(21) Dodecanoyl-[acyl-carrier protein] + Malonyl-[acyl-carrier protein] <=> 3-Oxotetradecanoyl-[acp]. Dodecanoyl-[acyl-carrier protein] + Malonyl-[acyl-carrier protein] <=> 3-Oxotetradecanoyl-[acp] + CO2 + Acyl-carrier protein (R04726, EC 2.3.1.179, 2.3.1.86). Catalysed by fatty acid synthase subunit alpha, fungi type: AGOS_AFL138W; 3-oxoacyl-[acyl-carrier-protein] synthase II: AGOS_ADL072C.
(22) 3-Oxotetradecanoyl-[acp] <=> (3R)-3-Hydroxytetradecanoyl-[acyl-carrier protein]. (3R)-3-Hydroxytetradecanoyl-[acyl-carrier protein] + NADP+ <=> 3-Oxotetradecanoyl-[acp] + NADPH + H+ (R04566, EC 1.1.1.100, 2.3.1.86). Catalysed by 3-oxoacyl-[acyl-carrier protein] reductase: AGOS_ABR076C; fatty acid synthase subunit alpha, fungi type: AGOS_AFL138W.
(23) (3R)-3-Hydroxytetradecanoyl-[acyl-carrier protein] <=> trans-Tetradec-2-enoyl-[acp]. (3R)-3-Hydroxytetradecanoyl-[acyl-carrier protein] <=> trans-Tetradec-2-enoyl-[acp] + H2O (R04568, EC 2.3.1.86, 4.2.1.-). Catalysed by fatty acid synthase subunit beta, fungi type: AGOS_AER085C; 3-hydroxyacyl-thioester dehydratase, fungi type: AGOS_AAL038W.
(24) trans-Tetradec-2-enoyl-[acp] <=> Tetradecanoyl-[acp]. Tetradecanoyl-[acp] + NADP+ <=> trans-Tetradec-2-enoyl-[acp] + NADPH + H+ (R04967, EC 2.3.1.86, 1.3.1.-). Catalysed by fatty acid synthase subunit beta, fungi type: AGOS_AER085C; mitochondrial enoyl-[acyl-carrier protein] reductase / trans-2-enoyl-CoA reductase: AGOS_AEL081W.
(25) Tetradecanoyl-[acp] + Malonyl-[acyl-carrier protein] <=> 3-Oxohexadecanoyl-[acp]. Tetradecanoyl-[acp] + Malonyl-[acyl-carrier protein] <=> 3-Oxohexadecanoyl-[acp] + CO2 + Acyl-carrier protein (R04968, EC 2.3.1.179, 2.3.1.86). Catalysed by fatty acid synthase subunit alpha, fungi type: AGOS_AFL138W; 3-oxoacyl-[acyl-carrier-protein] synthase II: AGOS_ADL072C.
(26) 3-Oxohexadecanoyl-[acp] <=> (3R)-3-Hydroxypalmitoyl-[acyl-carrier protein]. (3R)-3-Hydroxypalmitoyl-[acyl-carrier protein] + NADP+ <=> 3-Oxohexadecanoyl-[acp] + NADPH + H+ (R04543, EC 1.1.1.100, 2.3.1.86). Catalysed by 3-oxoacyl-[acyl-carrier protein] reductase: AGOS_ABR076C; fatty acid synthase subunit alpha, fungi type: AGOS_AFL138W.
(27) (3R)-3-Hydroxypalmitoyl-[acyl-carrier protein] <=> trans-Hexadec-2-enoyl-[acp]. (3R)-3-Hydroxypalmitoyl-[acyl-carrier protein] <=> trans-Hexadec-2-enoyl-[acp] + H2O (R04544, EC 2.3.1.86, 4.2.1.-). Catalysed by fatty acid synthase subunit beta, fungi type: AGOS_AER085C; 3-hydroxyacyl-thioester dehydratase, fungi type: AGOS_AAL038W.
(28) trans-Hexadec-2-enoyl-[acp] <=> Hexadecanoyl-[acp]. Hexadecanoyl-[acp] + NADP+ <=> trans-Hexadec-2-enoyl-[acp] + NADPH + H+ (R04970, EC 2.3.1.86, 1.3.1.-). Catalysed by fatty acid synthase subunit beta, fungi type: AGOS_AER085C; mitochondrial enoyl-[acyl-carrier protein] reductase / trans-2-enoyl-CoA reductase: AGOS_AEL081W.

Ergocalciferol biosynthesis, FPP => ergosterol/ergocalciferol (module M00102, complete in this genome):
(1) trans,trans-Farnesyl diphosphate <=> Presqualene diphosphate. 2 trans,trans-Farnesyl diphosphate <=> Diphosphate + Presqualene diphosphate (R00702, EC 2.5.1.21). Catalysed by farnesyl-diphosphate farnesyltransferase: AGOS_AFR444C.
(2) Presqualene diphosphate <=> Squalene. Presqualene diphosphate + NADPH + H+ <=> Diphosphate + Squalene + NADP+ (R02872, EC 2.5.1.21). Catalysed by farnesyl-diphosphate farnesyltransferase: AGOS_AFR444C.
(3) Squalene <=> (S)-2,3-Epoxysqualene. Squalene + Oxygen + [Reduced NADPH---hemoprotein reductase] <=> (S)-2,3-Epoxysqualene + [Oxidized NADPH---hemoprotein reductase] + H2O (R02874, EC 1.14.14.17). Catalysed by squalene monooxygenase: AGOS_AAL141C.
(4) (S)-2,3-Epoxysqualene <=> Lanosterol (R03199, EC 5.4.99.7). Catalysed by lanosterol synthase: AGOS_AGR351W.
(5) Lanosterol <=> 4,4-Dimethyl-5alpha-cholesta-8,14,24-trien-3beta-ol. Lanosterol + 3 [Reduced NADPH---hemoprotein reductase] + 3 Oxygen <=> 4,4-Dimethyl-5alpha-cholesta-8,14,24-trien-3beta-ol + Formate + 3 [Oxidized NADPH---hemoprotein reductase] + 4 H2O (R05640, EC 1.14.14.154). Catalysed by sterol 14alpha-demethylase: AGOS_ADR162W.
(6) 4,4-Dimethyl-5alpha-cholesta-8,14,24-trien-3beta-ol <=> 14-Demethyllanosterol. 14-Demethyllanosterol + NADP+ <=> 4,4-Dimethyl-5alpha-cholesta-8,14,24-trien-3beta-ol + NADPH + H+ (R05639, EC 1.3.1.70). Catalysed by Delta14-sterol reductase: AGOS_AFR346W.
(7) 14-Demethyllanosterol <=> 4alpha-Methylzymosterol-4-carboxylate. 14-Demethyllanosterol + 6 Ferrocytochrome b5 + 3 Oxygen + 6 H+ <=> 4alpha-Methylzymosterol-4-carboxylate + 6 Ferricytochrome b5 + 4 H2O (R07509, EC 1.14.18.9). Catalysed by methylsterol monooxygenase: AGOS_AFR572W.
(8) 4alpha-Methylzymosterol-4-carboxylate <=> 3-Keto-4-methylzymosterol. 4alpha-Methylzymosterol-4-carboxylate + NADP+ <=> 3-Keto-4-methylzymosterol + NADPH + H+ + CO2 (R07494, EC 1.1.1.170). Catalysed by sterol-4alpha-carboxylate 3-dehydrogenase (decarboxylating): AGOS_AFR001W.
(9) 3-Keto-4-methylzymosterol <=> 4alpha-Methylzymosterol. 3-Keto-4-methylzymosterol + NADPH + H+ <=> 4alpha-Methylzymosterol + NADP+ (R07495, EC 1.1.1.270). Catalysed by 3-keto steroid reductase: AGOS_AGR068W.
(10) 4alpha-Methylzymosterol <=> 4alpha-Carboxy-5alpha-cholesta-8,24-dien-3beta-ol. 4alpha-Methylzymosterol + 6 Ferrocytochrome b5 + 3 Oxygen + 6 H+ <=> 4alpha-Carboxy-5alpha-cholesta-8,24-dien-3beta-ol + 6 Ferricytochrome b5 + 4 H2O (R12403, EC 1.14.18.9). Catalysed by methylsterol monooxygenase: AGOS_AFR572W.
(11) 4alpha-Carboxy-5alpha-cholesta-8,24-dien-3beta-ol <=> Zymosterone. 4alpha-Carboxy-5alpha-cholesta-8,24-dien-3beta-ol + NADP+ <=> Zymosterone + NADPH + H+ + CO2 (R12404, EC 1.1.1.170). Catalysed by sterol-4alpha-carboxylate 3-dehydrogenase (decarboxylating): AGOS_AFR001W.
(12) Zymosterone <=> Zymosterol. Zymosterone + NADPH + H+ <=> Zymosterol + NADP+ (R12405, EC 1.1.1.270). Catalysed by 3-keto steroid reductase: AGOS_AGR068W.
(13) Zymosterol <=> Fecosterol. S-Adenosyl-L-methionine + Zymosterol <=> S-Adenosyl-L-homocysteine + Fecosterol (R04427, EC 2.1.1.41). Catalysed by sterol 24-C-methyltransferase: AGOS_ADR196W.
(14) Fecosterol <=> Episterol (R07497). Catalysed by C-8 sterol isomerase: AGOS_AFL181C.
(15) Episterol <=> 5-Dehydroepisterol. Episterol + 2 Ferrocytochrome b5 + Oxygen + 2 H+ <=> 5-Dehydroepisterol + 2 Ferricytochrome b5 + 2 H2O (R07491, EC 1.14.19.20). Catalysed by Delta7-sterol 5-desaturase: AGOS_AFR151C.
(16) 5-Dehydroepisterol <=> Ergosta-5,7,22,24(28)-tetraen-3beta-ol. 5-Dehydroepisterol + NADPH + H+ + Oxygen <=> Ergosta-5,7,22,24(28)-tetraen-3beta-ol + NADP+ + 2 H2O (R07506, EC 1.14.19.41). Catalysed by sterol 22-desaturase: AGOS_ABR053C.
(17) Ergosta-5,7,22,24(28)-tetraen-3beta-ol <=> Ergosterol. Ergosterol + NADP+ <=> Ergosta-5,7,22,24(28)-tetraen-3beta-ol + NADPH + H+ (R05641, EC 1.3.1.71). Catalysed by Delta24(24(1))-sterol reductase: AGOS_AGL087C.
(18) Ergosterol <=> Vitamin D2. Ergosterol + hn <=> Vitamin D2 (R03677). Non-enzymatic.

N-glycan precursor biosynthesis (module M00055, complete in this genome):
(1) Dolichyl phosphate <=> N-Acetyl-D-glucosaminyldiphosphodolichol. UDP-N-acetyl-alpha-D-glucosamine + Dolichyl phosphate <=> UMP + N-Acetyl-D-glucosaminyldiphosphodolichol (R05969, EC 2.7.8.15). Catalysed by UDP-N-acetylglucosamine--dolichyl-phosphate N-acetylglucosaminephosphotransferase: AGOS_AFL037W.
(2) N-Acetyl-D-glucosaminyldiphosphodolichol <=> N,N'-Chitobiosyldiphosphodolichol. UDP-N-acetyl-D-glucosamine + N-Acetyl-D-glucosaminyldiphosphodolichol <=> UDP + N,N'-Chitobiosyldiphosphodolichol (R05970, EC 2.4.1.141). Catalysed by beta-1,4-N-acetylglucosaminyltransferase: AGOS_AGL042W; beta-1,4-N-acetylglucosaminyltransferase: AGOS_AGL202W.
(3) N,N'-Chitobiosyldiphosphodolichol <=> (GlcNAc)2 (Man)1 (PP-Dol)1. GDP-D-mannose + N,N'-Chitobiosyldiphosphodolichol <=> GDP + G00003 (R05972, EC 2.4.1.142). Catalysed by beta-1,4-mannosyltransferase: AGOS_ADL338C.
(4) (GlcNAc)2 (Man)1 (PP-Dol)1 <=> (GlcNAc)2 (Man)2 (PP-Dol)1. GDP-D-mannose + G00003 <=> GDP + G00004 (R05973, EC 2.4.1.132). Catalysed by alpha-1,3/alpha-1,6-mannosyltransferase: AGOS_AFL098W.
(5) (GlcNAc)2 (Man)2 (PP-Dol)1 <=> (GlcNAc)2 (Man)3 (PP-Dol)1. GDP-D-mannose + G00004 <=> GDP + G00005 (R06238, EC 2.4.1.257). Catalysed by alpha-1,3/alpha-1,6-mannosyltransferase: AGOS_AFL098W.
(6) (GlcNAc)2 (Man)3 (PP-Dol)1 <=> (GlcNAc)2 (Man)4 (PP-Dol)1. G00005 + GDP-D-mannose <=> G10526 + GDP (R06127, EC 2.4.1.131). Catalysed by alpha-1,2-mannosyltransferase: AGOS_ADL235W.
(7) (GlcNAc)2 (Man)4 (PP-Dol)1 <=> (GlcNAc)2 (Man)5 (PP-Dol)1. G10526 + GDP-D-mannose <=> G00006 + GDP (R06128, EC 2.4.1.131). Catalysed by alpha-1,2-mannosyltransferase: AGOS_ADL235W.
(8) (GlcNAc)2 (Man)5 (PP-Dol)1 <=> (GlcNAc)2 (Man)6 (PP-Dol)1. Dolichyl phosphate D-mannose + G00006 <=> Dolichyl phosphate + G10595 (R06258, EC 2.4.1.258). Catalysed by alpha-1,3-mannosyltransferase: AGOS_AGL299C.
(9) (GlcNAc)2 (Man)6 (PP-Dol)1 <=> (GlcNAc)2 (Man)7 (PP-Dol)1. Dolichyl phosphate D-mannose + G10595 <=> Dolichyl phosphate + G10596 (R06259, EC 2.4.1.259). Catalysed by alpha-1,2-mannosyltransferase: AGOS_ABL185C.
(10) (GlcNAc)2 (Man)7 (PP-Dol)1 <=> (GlcNAc)2 (Man)8 (PP-Dol)1. Dolichyl phosphate D-mannose + G10596 <=> Dolichyl phosphate + G10597 (R06260, EC 2.4.1.260). Catalysed by alpha-1,6-mannosyltransferase: AGOS_AAR043C.
(11) (GlcNAc)2 (Man)8 (PP-Dol)1 <=> (GlcNAc)2 (Man)9 (PP-Dol)1. Dolichyl phosphate D-mannose + G10597 <=> Dolichyl phosphate + G00007 (R06261, EC 2.4.1.261). Catalysed by alpha-1,2-mannosyltransferase: AGOS_ABL185C.
(12) From the substrate of step 1: Dolichyl phosphate <=> Dolichyl beta-D-glucosyl phosphate. UDP-glucose + Dolichyl phosphate <=> UDP + Dolichyl beta-D-glucosyl phosphate (R01005, EC 2.4.1.117). Catalysed by dolichyl-phosphate beta-glucosyltransferase: AGOS_AFL133C.
(13) Dolichyl beta-D-glucosyl phosphate + (GlcNAc)2 (Man)9 (PP-Dol)1 <=> (Glc)1 (GlcNAc)2 (Man)9 (PP-Dol)1. Dolichyl D-glucosyl phosphate + G00007 <=> Dolichyl phosphate + G10598 (R06262, EC 2.4.1.267). Catalysed by alpha-1,3-glucosyltransferase: AGOS_ACR004W.
(14) (Glc)1 (GlcNAc)2 (Man)9 (PP-Dol)1 <=> (Glc)2 (GlcNAc)2 (Man)9 (PP-Dol)1. Dolichyl D-glucosyl phosphate + G10598 <=> Dolichyl phosphate + G10599 (R06263, EC 2.4.1.265). Catalysed by alpha-1,3-glucosyltransferase: AGOS_ADR210C.
(15) (Glc)2 (GlcNAc)2 (Man)9 (PP-Dol)1 <=> (Glc)3 (GlcNAc)2 (Man)9 (PP-Dol)1. Dolichyl D-glucosyl phosphate + G10599 <=> Dolichyl phosphate + G00008 (R06264, EC 2.4.1.256). Catalysed by alpha-1,2-glucosyltransferase: AGOS_ADL138C.

Citrate cycle (TCA cycle, Krebs cycle) (module M00009, complete in this genome):
(1) Acetyl-CoA + Oxaloacetate <=> Citrate. Citrate + CoA <=> Acetyl-CoA + H2O + Oxaloacetate (R00351, EC 2.3.3.1). Catalysed by citrate synthase: AGOS_AAR004C, AGOS_AGR002W.
(2) Citrate <=> Isocitrate. Citrate <=> cis-Aconitate + H2O (R01325, EC 4.2.1.3). Catalysed by aconitate hydratase: AGOS_ADL032W. Then: Isocitrate <=> cis-Aconitate + H2O (R01900, EC 4.2.1.3). Catalysed by aconitate hydratase: AGOS_ADL032W. Alternatively: Citrate <=> Isocitrate (R01324, EC 4.2.1.3). Catalysed by aconitate hydratase: AGOS_ADL032W.
(3) Isocitrate <=> 2-Oxoglutarate. Isocitrate + NADP+ <=> Oxalosuccinate + NADPH + H+ (R01899, EC 1.1.1.42). Catalysed by isocitrate dehydrogenase: AGOS_AAL022W, AGOS_AER061C. Then: Oxalosuccinate <=> 2-Oxoglutarate + CO2 (R00268, EC 1.1.1.42). Catalysed by isocitrate dehydrogenase: AGOS_AAL022W, AGOS_AER061C. Alternatively: Isocitrate + NADP+ <=> 2-Oxoglutarate + CO2 + NADPH + H+ (R00267, EC 1.1.1.42). Catalysed by isocitrate dehydrogenase: AGOS_AAL022W, AGOS_AER061C. Alternatively: Isocitrate + NAD+ <=> 2-Oxoglutarate + CO2 + NADH + H+ (R00709, EC 1.1.1.41). Catalysed by isocitrate dehydrogenase (NAD+): AGOS_ADL223W, AGOS_AFR137C.
(4) 2-Oxoglutarate + Enzyme N6-(lipoyl)lysine => [Dihydrolipoyllysine-residue succinyltransferase] S-succinyldihydrolipoyllysine. 2-Oxoglutarate + Thiamin diphosphate <=> 3-Carboxy-1-hydroxypropyl-ThPP + CO2 (R00621, EC 1.2.4.2). Catalysed by 2-oxoglutarate dehydrogenase E1 component: AGOS_AER374C. Then: 3-Carboxy-1-hydroxypropyl-ThPP + Enzyme N6-(lipoyl)lysine <=> [Dihydrolipoyllysine-residue succinyltransferase] S-succinyldihydrolipoyllysine + Thiamin diphosphate (R03316, EC 1.2.4.2). Catalysed by 2-oxoglutarate dehydrogenase E1 component: AGOS_AER374C. Alternatively: 2-Oxoglutarate + Enzyme N6-(lipoyl)lysine <=> [Dihydrolipoyllysine-residue succinyltransferase] S-succinyldihydrolipoyllysine + CO2 (R01700, EC 1.2.4.2). Catalysed by 2-oxoglutarate dehydrogenase E1 component: AGOS_AER374C.
(5) [Dihydrolipoyllysine-residue succinyltransferase] S-succinyldihydrolipoyllysine => Succinyl-CoA + Enzyme N6-(dihydrolipoyl)lysine. Succinyl-CoA + Enzyme N6-(dihydrolipoyl)lysine <=> CoA + [Dihydrolipoyllysine-residue succinyltransferase] S-succinyldihydrolipoyllysine (R02570, EC 2.3.1.61). Catalysed by 2-oxoglutarate dehydrogenase E2 component (dihydrolipoamide succinyltransferase): AGOS_AGL200W.
(6) Enzyme N6-(dihydrolipoyl)lysine <=> Enzyme N6-(lipoyl)lysine. Enzyme N6-(dihydrolipoyl)lysine + NAD+ <=> Enzyme N6-(lipoyl)lysine + NADH + H+ (R07618, EC 1.8.1.4). Catalysed by dihydrolipoyl dehydrogenase: AGOS_AFR512W.
(7) Succinyl-CoA <=> Succinate. GTP + Succinate + CoA <=> GDP + Orthophosphate + Succinyl-CoA (R00432, EC 6.2.1.4). Catalysed by succinyl-CoA synthetase alpha subunit: AGOS_AFR134C; succinyl-CoA synthetase beta subunit: AGOS_AEL211W. Alternatively: ITP + Succinate + CoA <=> IDP + Orthophosphate + Succinyl-CoA (R00727, EC 6.2.1.4). Catalysed by succinyl-CoA synthetase alpha subunit: AGOS_AFR134C; succinyl-CoA synthetase beta subunit: AGOS_AEL211W.
(8) Succinate <=> Fumarate. Quinone + Succinate <=> Hydroquinone + Fumarate (R02164, EC 1.3.5.1). Catalysed by succinate dehydrogenase (ubiquinone) flavoprotein subunit: AGOS_ACR052W; succinate dehydrogenase (ubiquinone) iron-sulfur subunit: AGOS_ACL065C; succinate dehydrogenase (ubiquinone) cytochrome b560 subunit: AGOS_AFR207C; succinate dehydrogenase (ubiquinone) membrane anchor subunit: AGOS_AGL137W.
(9) Fumarate <=> (S)-Malate. (S)-Malate <=> Fumarate + H2O (R01082, EC 4.2.1.2). Catalysed by fumarate hydratase, class II: AGOS_ACR013C.
(10) (S)-Malate <=> Oxaloacetate. (S)-Malate + NAD+ <=> Oxaloacetate + NADH + H+ (R00342, EC 1.1.1.37). Catalysed by malate dehydrogenase: AGOS_ADL164C, AGOS_ADR152C, AGOS_ADR252W.

Pentose phosphate pathway (Pentose phosphate cycle) (module M00004, complete in this genome):
(1) beta-D-Glucose 6-phosphate <=> D-Glucono-1,5-lactone 6-phosphate. beta-D-Glucose 6-phosphate + NADP+ <=> D-Glucono-1,5-lactone 6-phosphate + NADPH + H+ (R02736, EC 1.1.1.363, 1.1.1.49). Catalysed by glucose-6-phosphate 1-dehydrogenase: AGOS_ABL206C. Alternatively: beta-D-Glucose 6-phosphate + NAD+ <=> D-Glucono-1,5-lactone 6-phosphate + NADH + H+ (R10907, EC 1.1.1.363). Catalysed by glucose-6-phosphate 1-dehydrogenase: AGOS_ABL206C.
(2) D-Glucono-1,5-lactone 6-phosphate <=> 6-Phospho-D-gluconate. D-Glucono-1,5-lactone 6-phosphate + H2O <=> 6-Phospho-D-gluconate (R02035, EC 3.1.1.31). Catalysed by 6-phosphogluconolactonase: AGOS_AEL215C, AGOS_AER268W.
(3) 6-Phospho-D-gluconate <=> D-Ribulose 5-phosphate. 6-Phospho-D-gluconate + NADP+ <=> D-Ribulose 5-phosphate + CO2 + NADPH + H+ (R01528, EC 1.1.1.44). Catalysed by 6-phosphogluconate dehydrogenase: AGOS_AFR129W. Alternatively: 6-Phospho-D-gluconate + NAD+ <=> D-Ribulose 5-phosphate + CO2 + NADH + H+ (R10221, EC 1.1.1.343). Catalysed by 6-phosphogluconate dehydrogenase: AGOS_AFR129W.
(4) D-Ribulose 5-phosphate <=> D-Xylulose 5-phosphate (R01529, EC 5.1.3.1). Catalysed by ribulose-phosphate 3-epimerase: AGOS_AFL208C.
(5) From the product of step 3: D-Ribulose 5-phosphate <=> D-Ribose 5-phosphate. D-Ribose 5-phosphate <=> D-Ribulose 5-phosphate (R01056, EC 5.3.1.6). Catalysed by ribose 5-phosphate isomerase A: AGOS_ACL077C.
(6) D-Ribose 5-phosphate + D-Xylulose 5-phosphate <=> Sedoheptulose 7-phosphate + D-Glyceraldehyde 3-phosphate. Sedoheptulose 7-phosphate + D-Glyceraldehyde 3-phosphate <=> D-Ribose 5-phosphate + D-Xylulose 5-phosphate (R01641, EC 2.2.1.1). Catalysed by transketolase: AGOS_ADL366W.
(7) Sedoheptulose 7-phosphate + D-Glyceraldehyde 3-phosphate <=> D-Erythrose 4-phosphate + D-Fructose 6-phosphate (R08575, EC 2.2.1.2). Catalysed by transaldolase: AGOS_ACL196W.
(8) D-Erythrose 4-phosphate + D-Xylulose 5-phosphate <=> D-Fructose 6-phosphate + D-Glyceraldehyde 3-phosphate. D-Fructose 6-phosphate + D-Glyceraldehyde 3-phosphate <=> D-Erythrose 4-phosphate + D-Xylulose 5-phosphate (R01067, EC 2.2.1.1). Catalysed by transketolase: AGOS_ADL366W.
(9) D-Fructose 6-phosphate <=> alpha-D-Glucose 6-phosphate. alpha-D-Glucose 6-phosphate <=> D-Fructose 6-phosphate (R13199, EC 5.3.1.9). Catalysed by glucose-6-phosphate isomerase: AGOS_AEL249C.
(10) alpha-D-Glucose 6-phosphate <=> beta-D-Glucose 6-phosphate (R02739, EC 5.1.3.15, 5.3.1.9). Catalysed by glucose-6-phosphate 1-epimerase: AGOS_ABL056C; glucose-6-phosphate isomerase: AGOS_AEL249C.

Valine/isoleucine biosynthesis, pyruvate => valine / 2-oxobutanoate => isoleucine (module M00019, complete in this genome):
(1) Pyruvate <=> (S)-2-Acetolactate. (S)-2-Acetolactate + CO2 <=> 2 Pyruvate (R00226, EC 2.2.1.6). Catalysed by acetolactate synthase I/II/III large subunit: AGOS_AEL305C; acetolactate synthase I/III small subunit: AGOS_AAL021W.
(2) (S)-2-Acetolactate <=> 3-Hydroxy-3-methyl-2-oxobutanoic acid (R05071, EC 1.1.1.86). Catalysed by ketol-acid reductoisomerase: AGOS_ACL198W.
(3) 3-Hydroxy-3-methyl-2-oxobutanoic acid => (R)-2,3-Dihydroxy-3-methylbutanoate. (R)-2,3-Dihydroxy-3-methylbutanoate + NADP+ <=> 3-Hydroxy-3-methyl-2-oxobutanoic acid + NADPH + H+ (R04440, EC 1.1.1.86). Catalysed by ketol-acid reductoisomerase: AGOS_ACL198W.
Alternative to steps 2-3: (S)-2-Acetolactate => (R)-2,3-Dihydroxy-3-methylbutanoate. (R)-2,3-Dihydroxy-3-methylbutanoate + NADP+ <=> (S)-2-Acetolactate + NADPH + H+ (R04439, EC 1.1.1.86). Catalysed by ketol-acid reductoisomerase: AGOS_ACL198W.
(4) (R)-2,3-Dihydroxy-3-methylbutanoate <=> 3-Methyl-2-oxobutanoic acid. (R)-2,3-Dihydroxy-3-methylbutanoate <=> 3-Methyl-2-oxobutanoic acid + H2O (R04441, EC 4.2.1.9). Catalysed by dihydroxy-acid dehydratase: AGOS_ACL117W.
(5) 3-Methyl-2-oxobutanoic acid <=> L-Valine. L-Valine + 2-Oxoglutarate <=> 3-Methyl-2-oxobutanoic acid + L-Glutamate (R01214, EC 2.6.1.42). Catalysed by branched-chain amino acid aminotransferase: AGOS_ADL384W.
(6) New starting compound: 2-Oxobutanoate <=> (S)-2-Aceto-2-hydroxybutanoate. Pyruvate + 2-Oxobutanoate <=> (S)-2-Aceto-2-hydroxybutanoate + CO2 (R08648, EC 2.2.1.6). Catalysed by acetolactate synthase I/II/III large subunit: AGOS_AEL305C; acetolactate synthase I/III small subunit: AGOS_AAL021W.
(7) (S)-2-Aceto-2-hydroxybutanoate <=> (R)-3-Hydroxy-3-methyl-2-oxopentanoate (R05069, EC 1.1.1.86). Catalysed by ketol-acid reductoisomerase: AGOS_ACL198W.
(8) (R)-3-Hydroxy-3-methyl-2-oxopentanoate => (R)-2,3-Dihydroxy-3-methylpentanoate. (R)-2,3-Dihydroxy-3-methylpentanoate + NADP+ <=> (R)-3-Hydroxy-3-methyl-2-oxopentanoate + NADPH + H+ (R05068, EC 1.1.1.86). Catalysed by ketol-acid reductoisomerase: AGOS_ACL198W.
(9) (R)-2,3-Dihydroxy-3-methylpentanoate <=> (S)-3-Methyl-2-oxopentanoic acid. (R)-2,3-Dihydroxy-3-methylpentanoate <=> (S)-3-Methyl-2-oxopentanoic acid + H2O (R05070, EC 4.2.1.9). Catalysed by dihydroxy-acid dehydratase: AGOS_ACL117W.
(10) (S)-3-Methyl-2-oxopentanoic acid <=> L-Isoleucine. L-Isoleucine + 2-Oxoglutarate <=> (S)-3-Methyl-2-oxopentanoic acid + L-Glutamate (R02199, EC 2.6.1.42). Catalysed by branched-chain amino acid aminotransferase: AGOS_ADL384W.

Histidine biosynthesis, PRPP => histidine (module M00026, complete in this genome):
(1) 5-Phospho-alpha-D-ribose 1-diphosphate <=> 1-(5-Phospho-D-ribosyl)-ATP. 1-(5-Phospho-D-ribosyl)-ATP + Diphosphate <=> ATP + 5-Phospho-alpha-D-ribose 1-diphosphate (R01071, EC 2.4.2.17). Catalysed by ATP phosphoribosyltransferase: AGOS_ADL081C.
(2) 1-(5-Phospho-D-ribosyl)-ATP <=> Phosphoribosyl-AMP. 1-(5-Phospho-D-ribosyl)-ATP + H2O <=> Phosphoribosyl-AMP + Diphosphate (R04035, EC 3.6.1.31). Catalysed by phosphoribosyl-ATP pyrophosphohydrolase / phosphoribosyl-AMP cyclohydrolase / histidinol dehydrogenase: AGOS_AFR703W.
(3) Phosphoribosyl-AMP <=> 5-(5-Phospho-D-ribosylaminoformimino)-1-(5-phosphoribosyl)-imidazole-4-carboxamide. Phosphoribosyl-AMP + H2O <=> 5-(5-Phospho-D-ribosylaminoformimino)-1-(5-phosphoribosyl)-imidazole-4-carboxamide (R04037, EC 3.5.4.19). Catalysed by phosphoribosyl-ATP pyrophosphohydrolase / phosphoribosyl-AMP cyclohydrolase / histidinol dehydrogenase: AGOS_AFR703W.
(4) 5-(5-Phospho-D-ribosylaminoformimino)-1-(5-phosphoribosyl)-imidazole-4-carboxamide <=> N-(5'-Phospho-D-1'-ribulosylformimino)-5-amino-1-(5''-phospho-D-ribosyl)-4-imidazolecarboxamide (R04640, EC 5.3.1.16). Catalysed by phosphoribosylformimino-5-aminoimidazole carboxamide ribotide isomerase: AGOS_ADL121W.
(5) N-(5'-Phospho-D-1'-ribulosylformimino)-5-amino-1-(5''-phospho-D-ribosyl)-4-imidazolecarboxamide <=> D-erythro-1-(Imidazol-4-yl)glycerol 3-phosphate. N-(5'-Phospho-D-1'-ribulosylformimino)-5-amino-1-(5''-phospho-D-ribosyl)-4-imidazolecarboxamide + L-Glutamine <=> D-erythro-1-(Imidazol-4-yl)glycerol 3-phosphate + 1-(5'-Phosphoribosyl)-5-amino-4-imidazolecarboxamide + L-Glutamate (R04558, EC 4.3.2.10). Catalysed by imidazole glycerol-phosphate synthase: AGOS_AFL046W.
(6) D-erythro-1-(Imidazol-4-yl)glycerol 3-phosphate <=> 3-(Imidazol-4-yl)-2-oxopropyl phosphate. D-erythro-1-(Imidazol-4-yl)glycerol 3-phosphate <=> 3-(Imidazol-4-yl)-2-oxopropyl phosphate + H2O (R03457, EC 4.2.1.19). Catalysed by imidazoleglycerol-phosphate dehydratase: AGOS_ADL270C.
(7) 3-(Imidazol-4-yl)-2-oxopropyl phosphate <=> L-Histidinol phosphate. L-Histidinol phosphate + 2-Oxoglutarate <=> 3-(Imidazol-4-yl)-2-oxopropyl phosphate + L-Glutamate (R03243, EC 2.6.1.9). Catalysed by histidinol-phosphate aminotransferase: AGOS_ADL249W.
(8) L-Histidinol phosphate <=> L-Histidinol. L-Histidinol phosphate + H2O <=> L-Histidinol + Orthophosphate (R03013, EC 3.1.3.15). Catalysed by histidinol-phosphatase (PHP family): AGOS_AEL022W.
(9) L-Histidinol <=> L-Histidinal. L-Histidinol + NAD+ <=> L-Histidinal + NADH + H+ (R03012, EC 1.1.1.23). Catalysed by phosphoribosyl-ATP pyrophosphohydrolase / phosphoribosyl-AMP cyclohydrolase / histidinol dehydrogenase: AGOS_AFR703W.
(10) L-Histidinal <=> L-Histidine. L-Histidinal + H2O + NAD+ <=> L-Histidine + NADH + H+ (R01163, EC 1.1.1.23). Catalysed by phosphoribosyl-ATP pyrophosphohydrolase / phosphoribosyl-AMP cyclohydrolase / histidinol dehydrogenase: AGOS_AFR703W.

Lysine biosynthesis, AAA pathway, 2-oxoglutarate => 2-aminoadipate => lysine (module M00030, complete in this genome):
(1) 2-Oxoglutarate + Acetyl-CoA <=> (R)-2-Hydroxybutane-1,2,4-tricarboxylate. Acetyl-CoA + H2O + 2-Oxoglutarate <=> (R)-2-Hydroxybutane-1,2,4-tricarboxylate + CoA (R00271, EC 2.3.3.14). Catalysed by homocitrate synthase: AGOS_ADR107W.
(2) (R)-2-Hydroxybutane-1,2,4-tricarboxylate <=> (Z)-But-1-ene-1,2,4-tricarboxylate. (R)-2-Hydroxybutane-1,2,4-tricarboxylate <=> (Z)-But-1-ene-1,2,4-tricarboxylate + H2O (R03444, EC 4.2.1.-). Catalysed by homoaconitase: AGOS_AFR629W.
(3) (Z)-But-1-ene-1,2,4-tricarboxylate <=> Homoisocitrate. Homoisocitrate <=> (Z)-But-1-ene-1,2,4-tricarboxylate + H2O (R04371, EC 4.2.1.36). Catalysed by homoaconitate hydratase: AGOS_ABL106C.
